# D-Amino acid metabolism - Klebsiella variicola DX120E
KEGG pathway kvd00470
Organism: Klebsiella variicola DX120E (Prokaryotes > Bacteria > Enterobacteria > Klebsiella)
Genes are placed on KEGG's reference pathway by orthology. The organism may not use every step.
Class: Metabolism > Metabolism of other amino acids

Hydroxyproline degradation, trans-4-hydroxy-L-proline => 2-oxoglutarate (module M00948, complete in this genome)
1. Hydroxyproline <=> cis-4-Hydroxy-D-proline (R03296, EC 5.1.1.8). Catalysed by 4-hydroxyproline epimerase: KR75_11475.
2. cis-4-Hydroxy-D-proline => 1-Pyrroline-4-hydroxy-2-carboxylate. cis-4-Hydroxy-D-proline + Acceptor <=> 1-Pyrroline-4-hydroxy-2-carboxylate + Reduced acceptor (R11428, EC 1.5.99.-). Catalysed by D-hydroxyproline dehydrogenase subunit beta: KR75_11470; D-hydroxyproline dehydrogenase subunit alpha: KR75_11460; D-hydroxyproline dehydrogenase subunit gamma: KR75_11465.
3. 1-Pyrroline-4-hydroxy-2-carboxylate => 2,5-Dioxopentanoate. 1-Pyrroline-4-hydroxy-2-carboxylate + H2O <=> 2,5-Dioxopentanoate + Ammonia (R02280, EC 3.5.4.22). Catalysed by 1-pyrroline-4-hydroxy-2-carboxylate deaminase: KR75_11485.
4. 2,5-Dioxopentanoate => 2-Oxoglutarate. 2,5-Dioxopentanoate + NADP+ + H2O <=> 2-Oxoglutarate + NADPH + H+ (R00264, EC 1.2.1.26). Catalysed by 2,5-dioxopentanoate dehydrogenase: KR75_11490.

Further reactions
- L-Arginine <=> D-Arginine (R00567, EC 5.1.1.10). Catalysed by amino-acid racemase: KR75_03855.
- L-Alanine <=> D-Alanine (R00401, EC 5.1.1.1). Catalysed by alanine racemase: KR75_09720, KR75_24860.
- D-Alanine => D-Alanyl-D-alanine. ATP + 2 D-Alanine <=> ADP + Orthophosphate + D-Alanyl-D-alanine (R01150, EC 6.3.2.4). Catalysed by D-alanine-D-alanine ligase: ddl (KR75_12265), KR75_13435.
- L-Glutamine <=> D-Glutamine (R00579, EC 5.1.1.10). Catalysed by amino-acid racemase: KR75_03855.
- D-Glutamine => D-Glutamate. D-Glutamine + H2O <=> D-Glutamate + Ammonia (R01579, EC 3.5.1.2). Catalysed by glutaminase: KR75_20685.
- D-Glutamate => UDP-N-acetylmuramoyl-L-alanyl-D-glutamate. ATP + UDP-N-acetylmuramoyl-L-alanine + D-Glutamate <=> ADP + Orthophosphate + UDP-N-acetylmuramoyl-L-alanyl-D-glutamate (R02783, EC 6.3.2.9). Catalysed by UDP-N-acetylmuramoylalanine--D-glutamate ligase: murD (KR75_12245).
- N-Acetyl-D-glutamate <=> N-Acetyl-L-glutamate (R13097, EC 5.1.1.25). Catalysed by L-Ala-D/L-Glu epimerase / N-acetyl-D-glutamate racemase: KR75_19145, KR75_18350.
- L-Glutamate <=> D-Glutamate (R00260, EC 5.1.1.3). Catalysed by glutamate racemase: KR75_08810.
- L-Serine <=> D-Serine (R00589, EC 5.1.1.10). Catalysed by amino-acid racemase: KR75_03855.
- D-Serine <=> Pyruvate. D-Serine <=> Pyruvate + Ammonia (R00221, EC 4.3.1.18). Catalysed by D-serine dehydratase: KR75_08005.
- L-Ornithine <=> D-Ornithine (R00672, EC 5.1.1.10). Catalysed by amino-acid racemase: KR75_03855.
- D-Phenylalanine => Phenylpyruvate. D-Phenylalanine + H2O + Quinone <=> Phenylpyruvate + Ammonia + Hydroquinone (R01374, EC 1.4.5.1). Catalysed by D-amino-acid dehydrogenase: KR75_24215, KR75_24865.
- L-Cysteine <=> D-Cysteine (R00903, EC 5.1.1.10). Catalysed by amino-acid racemase: KR75_03855.
- D-Cysteine => Pyruvate. D-Cysteine + H2O <=> Hydrogen sulfide + Ammonia + Pyruvate (R01874, EC 4.4.1.15). Catalysed by D-cysteine desulfhydrase: KR75_25440.
- LL-2,6-Diaminoheptanedioate <=> meso-2,6-Diaminoheptanedioate (R02735, EC 5.1.1.7). Catalysed by diaminopimelate epimerase: KR75_09075, KR75_22325.
- meso-2,6-Diaminoheptanedioate => L-Lysine. meso-2,6-Diaminoheptanedioate <=> L-Lysine + CO2 (R00451, EC 4.1.1.20). Catalysed by diaminopimelate decarboxylase: KR75_03845.
- L-Lysine <=> D-Lysine (R00460, EC 5.1.1.10). Catalysed by amino-acid racemase: KR75_03855.

Modules complete in this genome
- Hydroxyproline degradation, trans-4-hydroxy-L-proline => 2-oxoglutarate (M00948)
